m9-EX_fru_e:10.0-deletion_CraContext_Model (extrevaro/e-merlin): Glutamate metabolism
Organism: Escherichia coli str. K-12 substr. MG1655
5 reactions and 9 genes.
The model file names no subsystems; reactions are grouped by the subsystem or pathway that their identifiers have in BiGG, VMH, KEGG or MetaCyc, so a group may be only a fragment of its pathway.

- L-Glutamine + H2O => L-Glutamate + Ammonium in the periplasm. Glutaminase (EC 1.4.1.13, 1.4.7.1, 3.5.1.2), encoded by ansB.
- ATP C10H12N5O13P3 + L-Glutamate + Ammonium => ADP C10H12N5O10P2 + L-Glutamine + H+ + Phosphate in the cytosol. Glutamine synthetase (EC 6.3.1.2), encoded by puuA or glnA.
- L-Glutamine + H2O => L-Glutamate + Ammonium in the cytosol. Glutaminase (EC 1.4.1.13, 1.4.7.1, 3.5.1.2), encoded by glsA or glsB or pabB.
- L-Glutamate + H+ => 4-Aminobutanoate + CO2 in the cytosol. Glutamate Decarboxylase (EC 4.1.1.15), encoded by gadB or gadA.
- L-Glutamate + H2O + NADP+ <=> 2-Oxoglutarate + H+ + NADPH + Ammonium in the cytosol. Glutamate dehydrogenase (NADP) (EC 1.4.1.13, 1.4.1.3, 1.4.1.4), encoded by gdhA.

Genes: puuA, glnA, gadB, gadA, gdhA, glsA, glsB, pabB, ansB